Histidine metabolism - Enterobacter hormaechei subsp. steigerwaltii
KEGG pathway ecly00340
Organism: Enterobacter hormaechei subsp. steigerwaltii (Prokaryotes > Bacteria > Enterobacteria > Enterobacter)
Projected from a reference pathway through KEGG orthologs, so not all of it need apply to this organism.
Class: Metabolism > Amino acid metabolism

## Histidine biosynthesis, PRPP => histidine (module M00026, complete in this genome)
Step 1: 5-Phospho-alpha-D-ribose 1-diphosphate <=> 1-(5-Phospho-D-ribosyl)-ATP. 1-(5-Phospho-D-ribosyl)-ATP + Diphosphate <=> ATP + 5-Phospho-alpha-D-ribose 1-diphosphate (R01071, EC 2.4.2.17). Catalysed by ATP phosphoribosyltransferase: hisG (LI62_15760).
Step 2: 1-(5-Phospho-D-ribosyl)-ATP => Phosphoribosyl-AMP. 1-(5-Phospho-D-ribosyl)-ATP + H2O <=> Phosphoribosyl-AMP + Diphosphate (R04035, EC 3.6.1.31). Catalysed by phosphoribosyl-AMP cyclohydrolase / phosphoribosyl-ATP pyrophosphohydrolase: LI62_15795.
Step 3: Phosphoribosyl-AMP => 5-(5-Phospho-D-ribosylaminoformimino)-1-(5-phosphoribosyl)-imidazole-4-carboxamide. Phosphoribosyl-AMP + H2O <=> 5-(5-Phospho-D-ribosylaminoformimino)-1-(5-phosphoribosyl)-imidazole-4-carboxamide (R04037, EC 3.5.4.19). Catalysed by phosphoribosyl-AMP cyclohydrolase / phosphoribosyl-ATP pyrophosphohydrolase: LI62_15795.
Step 4: 5-(5-Phospho-D-ribosylaminoformimino)-1-(5-phosphoribosyl)-imidazole-4-carboxamide <=> N-(5'-Phospho-D-1'-ribulosylformimino)-5-amino-1-(5''-phospho-D-ribosyl)-4-imidazolecarboxamide (R04640, EC 5.3.1.16). Catalysed by phosphoribosylformimino-5-aminoimidazole carboxamide ribotide isomerase: LI62_15785.
Step 5: N-(5'-Phospho-D-1'-ribulosylformimino)-5-amino-1-(5''-phospho-D-ribosyl)-4-imidazolecarboxamide => D-erythro-1-(Imidazol-4-yl)glycerol 3-phosphate. N-(5'-Phospho-D-1'-ribulosylformimino)-5-amino-1-(5''-phospho-D-ribosyl)-4-imidazolecarboxamide + L-Glutamine <=> D-erythro-1-(Imidazol-4-yl)glycerol 3-phosphate + 1-(5'-Phosphoribosyl)-5-amino-4-imidazolecarboxamide + L-Glutamate (R04558, EC 4.3.2.10). Catalysed by imidazole glycerol-phosphate synthase subunit HisF: LI62_15790; imidazole glycerol-phosphate synthase subunit HisH: hisH (LI62_15780).
Step 6: D-erythro-1-(Imidazol-4-yl)glycerol 3-phosphate => 3-(Imidazol-4-yl)-2-oxopropyl phosphate. D-erythro-1-(Imidazol-4-yl)glycerol 3-phosphate <=> 3-(Imidazol-4-yl)-2-oxopropyl phosphate + H2O (R03457, EC 4.2.1.19). Catalysed by imidazoleglycerol-phosphate dehydratase / histidinol-phosphatase: LI62_15775.
Step 7: 3-(Imidazol-4-yl)-2-oxopropyl phosphate <=> L-Histidinol phosphate. L-Histidinol phosphate + 2-Oxoglutarate <=> 3-(Imidazol-4-yl)-2-oxopropyl phosphate + L-Glutamate (R03243, EC 2.6.1.9). Catalysed by histidinol-phosphate aminotransferase: LI62_15770.
Step 8: L-Histidinol phosphate => L-Histidinol. L-Histidinol phosphate + H2O <=> L-Histidinol + Orthophosphate (R03013, EC 3.1.3.15). Catalysed by imidazoleglycerol-phosphate dehydratase / histidinol-phosphatase: LI62_15775.
Step 9: L-Histidinol => L-Histidinal. L-Histidinol + NAD+ <=> L-Histidinal + NADH + H+ (R03012, EC 1.1.1.23). Catalysed by histidinol dehydrogenase: hisD (LI62_15765).
Step 10: L-Histidinal => L-Histidine. L-Histidinal + H2O + NAD+ <=> L-Histidine + NADH + H+ (R01163, EC 1.1.1.23). Catalysed by histidinol dehydrogenase: hisD.

## Histidine degradation, histidine => N-formiminoglutamate => glutamate (module M00045, complete in this genome)
Step 1: L-Histidine => Urocanate. L-Histidine <=> Urocanate + Ammonia (R01168, EC 4.3.1.3). Catalysed by histidine ammonia-lyase: LI62_07385.
Step 2: Urocanate => 4-Imidazolone-5-propanoate. 4-Imidazolone-5-propanoate <=> Urocanate + H2O (R02914, EC 4.2.1.49). Catalysed by urocanate hydratase: LI62_07380.
Step 3: 4-Imidazolone-5-propanoate => N-Formimino-L-glutamate. 4-Imidazolone-5-propanoate + H2O <=> N-Formimino-L-glutamate (R02288, EC 3.5.2.7). Catalysed by imidazolonepropionase: LI62_07365.
Step 4: N-Formimino-L-glutamate => N-Formyl-L-glutamate. Reaction R02286. No gene is listed for this step.
Step 5: N-Formyl-L-glutamate => L-Glutamate. Reaction R00525. No gene is listed for this step.
- Alternative to steps 4-5: N-Formimino-L-glutamate => L-Glutamate. N-Formimino-L-glutamate + H2O <=> L-Glutamate + Formamide (R02285, EC 3.5.3.8). Catalysed by formiminoglutamase: LI62_07370.

## Further reactions
- L-Glutamate + L-Cysteine => gamma-L-Glutamyl-L-cysteine. ATP + L-Glutamate + L-Cysteine <=> ADP + Orthophosphate + gamma-L-Glutamyl-L-cysteine (R00894, EC 6.3.2.2). Catalysed by glutamate---cysteine ligase: LI62_18980.

## Modules complete in this genome
- Histidine biosynthesis, PRPP => histidine (M00026)
- Histidine degradation, histidine => N-formiminoglutamate => glutamate (M00045)
